SRR9275180.asm1 (Gibbons-Lab/2021_microbiome_course_data): Cysteine Metabolism
Organism: an organism or community that the file does not name
13 reactions and 12 genes.
The model file names no subsystems; reactions are grouped by the subsystem or pathway that their identifiers have in BiGG, VMH, KEGG or MetaCyc, so a group may be only a fragment of its pathway.

reaction | equation | compartment | EC | gene rule | PMID
3SALATAi: 3-sulfino-alanine transaminase (irreversible) | 3-Sulfino-L-alanine + 2-Oxoglutarate + H+ <=> 3-Sulfinopyruvate + L-Glutamate | cytosol | 2.6.1.1 | k141_38_51 | -
AMPTASECG: Alanyl aminopeptidase (cys-gly) | Cys Gly + H2O => L-Cysteine + Glycine | cytosol | 3.4.11.1, 3.4.11.2, 3.4.11.23, 3.4.13.-, 3.4.13.18 | k141_54_50 or k141_54_77 or k141_59_74 | -
CYSDS: Cysteine Desulfhydrase | L-Cysteine + H2O => Hydrogen sulfide + Ammonium + Pyruvate | cytosol | 4.4.1.1, 4.4.1.28, 4.4.1.8 | k141_16_51 or k141_34_10 or k141_38_33 or k141_53_25 | -
CYSS: Cysteine synthase | O-Acetyl-L-serine + Hydrogen sulfide => Acetate + L-Cysteine + H+ | cytosol | 2.5.1.47, 2.5.1.65 | k141_34_11 or k141_82_26 | -
CYSDSF: Cysteine desulfurase | L-Cysteine <=> L-Alanine + Sulfur | cytosol | - | k141_54_50 | -
CYSTA: Cysteine transaminase | 2-Oxoglutarate + L-Cysteine => L-Glutamate + Mercaptopyruvate | cytosol | 2.6.1.1, 2.6.1.3 | k141_32_15 or k141_38_51 | -
CYSS_2: Cysteine synthase | O-Acetyl-L-serine + Hydrogen sulfide => Acetate + L-Cysteine + H+ | cytosol | 2.5.1.47, 2.5.1.65 | k141_34_11 | -
ASPA2 | 3-Sulfino-L-alanine + 2-Oxoglutarate + H+ => 3-Sulfinopyruvate + L-Glutamate | cytosol | - | k141_38_51 | -
PAPSR: Phosphoadenylyl-sulfate reductase (thioredoxin) | 3'-Phosphoadenylyl sulfate + Reduced thioredoxin => 2 H+ + Adenosine 3',5'-bisphosphate + Sulfite + Oxidized thioredoxin | cytosol | 1.8.4.8 | k141_59_37 | -
SERAT: Serine O-acetyltransferase | Acetyl-CoA + L-Serine <=> O-Acetyl-L-serine + CoA | cytosol | 2.3.1.30 | - | -
AHSERL4: Cysteine synthase  Thiosulfate | O-Acetyl-L-serine + Reduced thioredoxin + Thiosulfate => Acetate + L-Cysteine + H+ + Sulfite + Oxidized thioredoxin | cytosol | 2.5.1.47, 2.5.1.49, 4.2.99.8 | k141_34_11 or k141_82_26 | -
SLCYSS: O-acetyl-L-serine sulfhydrylase | O-Acetyl-L-serine + Thiosulfate => Acetate + S-Sulfo-L-cysteine | cytosol | 2.5.1.47 | k141_16_51 or k141_34_11 | -
SCYSSL: S-sulfo-L-cysteine sulfite lyase | 2 Reduced glutathione + S-Sulfo-L-cysteine => L-Cysteine + Oxidized glutathione + H+ + Sulfite | cytosol | - | - | -